One subsystem of Path2Models BMID000000142369, a genome-scale metabolic model of Mycobacterium bovis BCG str. Korea 1168P: 15 reactions and 19 genes.
The model assigns no subsystems; reactions are grouped by the KEGG pathway of their KEGG reaction, so a group may be only a fragment of its pathway. Arrows are two-way because the pipeline did not curate directions.

1. L-Glutamate:ammonia ligase (ADP-forming), EC 6.3.1.2
   H(+) + L-glutamine zwitterion + ADP + phosphate <=> NH4(+) + ATP + L-glutamate  (intracellular)
   Genes: K60_019670 or K60_023030 or K60_023050 or K60_029610
   KEGG R00253

2. L-Glutamate:NADP+ oxidoreductase (transaminating), EC 1.4.1.13
   H(+) + 2-oxoglutarate + L-glutamine zwitterion + NADPH <=> NADP(+) + 2 L-glutamate  (intracellular)
   Genes: K60_040080 or K60_040090 or K60_025720 or K60_022830
   KEGG R00114

3. L-glutamate:NAD+ oxidoreductase (transaminating), EC 1.4.1.14
   H(+) + NADH(2-) + 2-oxoglutarate + L-glutamine zwitterion <=> NAD(+) + 2 L-glutamate  (intracellular)
   Genes: K60_040080 or K60_040090 or K60_025720 or K60_022830
   KEGG R00093

4. L-glutamate:NAD+ oxidoreductase (deaminating), EC 1.4.1.2, 1.4.1.3, 1.4.1.4
   H2O + NAD(+) + L-glutamate <=> H(+) + NADH(2-) + NH4(+) + 2-oxoglutarate  (intracellular)
   Genes: K60_025720 or K60_040080 or K60_040090
   KEGG R00243

5. L-Glutamate:NADP+ oxidoreductase (deaminating), EC 1.4.1.13, 1.4.1.2, 1.4.1.3, 1.4.1.4
   H2O + NADP(+) + L-glutamate <=> H(+) + NH4(+) + 2-oxoglutarate + NADPH  (intracellular)
   Genes: K60_025720 or K60_040080 or K60_040090
   KEGG R00248

6. NIRBD-RXN.c, EC 1.6.6.-, 1.7.1.4
   5 H(+) + 3 NADH(2-) + nitrite <=> NH4(+) + 2 H2O + 3 NAD(+)  (intracellular)
   Genes: K60_002740 or K60_002750
   KEGG R00787

7. nitrite:NAD+ oxidoreductase, EC 1.17.3.2, 1.7.1.1, 1.7.1.2
   H(+) + NADH(2-) + nitrate <=> nitrite + H2O + NAD(+)  (intracellular)
   Genes: K60_012530 or K60_012540 or K60_012550 or K60_012560
   KEGG R00794

8. nitrite:acceptor oxidoreductase, EC 1.7.99.4
   nitrite + H2O + an oxidized electron acceptor <=> nitrate + AH2  (intracellular)
   Genes: K60_012530 or K60_012540 or K60_012550 or K60_012560
   KEGG R00798

9. nitrite:ferredoxin oxidoreductase, EC 1.7.7.2
   nitrite + 2 oxidized ferredoxin + H2O <=> 2 reduced ferredoxin + nitrate  (intracellular)
   Genes: K60_012530 or K60_012540 or K60_012550 or K60_012560
   KEGG R00791

10. Ammonia:ferredoxin oxidoreductase, EC 1.7.7.1
   7 H(+) + nitrite + 6 reduced ferredoxin <=> NH4(+) + 6 oxidized ferredoxin + 2 H2O  (intracellular)
   Genes: K60_002740 or K60_002750
   KEGG R00790

11. Nitrite reductase (NAD(P)H), EC 1.7.1.4
   5 H(+) + nitrite + 3 NADPH <=> NH4(+) + 2 H2O + 3 NADP(+)  (intracellular)
   Genes: K60_002740 or K60_002750
   KEGG R00789

12. nitrite:NADP+ oxidoreductase, EC 1.7.1.1, 1.7.1.2, 1.7.1.3
   H(+) + nitrate + NADPH <=> nitrite + H2O + NADP(+)  (intracellular)
   Genes: K60_012530 or K60_012540 or K60_012550 or K60_012560
   KEGG R00796

13. ethylnitronate:oxygen 2-oxidoreductase (nitrite-forming), EC 1.13.12.16
   H(+) + nitrite + H2O + flavin mononucleotide + acetaldehyde <=> FMNH2 + nitroethane + dioxygen  (intracellular)
   Genes: K60_000240 or K60_028780
   KEGG R00025

14. ammonia:ferricytochrome-c oxidoreductase, EC 1.7.2.2
   6 H(+) + nitrite + 6 ferrocytochrome c <=> NH4(+) + 2 H2O + 6 ferricytochrome c  (intracellular)
   Genes: K60_002740 or K60_002750
   KEGG R05712

15. carbonate hydro-lyase (carbon-dioxide-forming), EC 1.6.5.4, 4.2.1.1
   H(+) + bicarbonate <=> CO(2) + H2O  (intracellular)
   Genes: K60_013770 or K60_034030 or K60_037270
   KEGG R00132, R10092

Genes: K60_040080, K60_040090, K60_025720, K60_022830, K60_019670, K60_023030, K60_023050, K60_029610, K60_012530, K60_012540, K60_012550, K60_012560, K60_000240, K60_028780, K60_002740, K60_002750, K60_013770, K60_034030, K60_037270

Subsystem: Nitrogen metabolism